Cardiolipin Biosynthesis CL(i-13:0/18:2(9Z,11Z)/19:0/a-21:0) (SMP0702554)

Organism: Rattus norvegicus
Category: Metabolite Pathway / Metabolic
Propagated by homology from SMP0242172

Description
Cardiolipin (CL) is an important component of the inner mitochondrial membrane where it constitutes about 20% of the total lipid composition. It is essential for the optimal function of numerous enzymes that are involved in mitochondrial energy metabolism (Wikipedia). Cardiolipin biosynthesis occurs mainly in the mitochondria, but there also exists an alternative synthesis route for CDP-diacylglycerol that takes place in the endoplasmic reticulum. This second route may supplement this pathway. All membrane-localized enzymes are coloured dark green in the image. First, dihydroxyacetone phosphate (or glycerone phosphate) from glycolysis is used by the cytosolic enzyme glycerol-3-phosphate dehydrogenase [NAD(+)] to synthesize sn-glycerol 3-phosphate. Second, the mitochondrial outer membrane enzyme glycerol-3-phosphate acyltransferase esterifies an acyl-group to the sn-1 position of sn-glycerol 3-phosphate to form 1-acyl-sn-glycerol 3-phosphate (lysophosphatidic acid or LPA). Third, the enzyme 1-acyl-sn-glycerol-3-phosphate acyltransferase converts LPA into phosphatidic acid (PA or 1,2-diacyl-sn-glycerol 3-phosphate) by esterifying an acyl-group to the sn-2 position of the glycerol backbone. PA is then transferred to the inner mitochondrial membrane to continue cardiolipin synthesis. Fourth, magnesium-dependent phosphatidate cytidylyltransferase catalyzes the conversion of PA into CDP-diacylglycerol. Fifth, CDP-diacylglycerol--glycerol-3-phosphate 3-phosphatidyltransferase synthesizes phosphatidylglycerophosphate (PGP). Sixth, phosphatidylglycerophosphatase and protein-tyrosine phosphatase dephosphorylates PGP to form phosphatidylglycerol (PG). Last, cardiolipin synthase catalyzes the synthesis of cardiolipin by transferring a phosphatidyl group from a second CDP-diacylglycerol to PG. It requires a divalent metal cation cofactor.

References
PMID 15057822, PMID 22673903, PMID 15489334, PMID 15632090